A KEGG organism pathway
Organism: Shewanella baltica OS678 (Prokaryotes > Bacteria > other Gammaproteobacteria > Shewanella)
Projected from a reference pathway through KEGG orthologs, so not all of it need apply to this organism.

## Reactions
L-Tyrosine <=> 3-(4-Hydroxyphenyl)pyruvate. L-Tyrosine + 2-Oxoglutarate <=> 3-(4-Hydroxyphenyl)pyruvate + L-Glutamate (R00734, EC 2.6.1.1, 2.6.1.57, 2.6.1.9). Catalysed by aspartate aminotransferase: Sbal678_2399; histidinol-phosphate aminotransferase: Sbal678_2541; aromatic-amino-acid transaminase: Sbal678_2210.
Prephenate => 3-(4-Hydroxyphenyl)pyruvate. Prephenate + NAD+ <=> 3-(4-Hydroxyphenyl)pyruvate + CO2 + NADH + H+ (R01728, EC 1.3.1.12). Catalysed by chorismate mutase / prephenate dehydrogenase: Sbal678_1322.

This pathway is Novobiocin biosynthesis - Shewanella baltica OS678.
KEGG pathway sbt00401
Class: Metabolism > Biosynthesis of other secondary metabolites
